# Sulfur cycle - Streptomyces glycanivorans
KEGG pathway sgly01320
Organism: Streptomyces glycanivorans (Prokaryotes > Bacteria > Actinomycetota > Streptomyces)
Derived from the reference map by orthology, which does not show that the pathway is active here.
Only part of this genome's gene assignments is listed here.
Class: Pathway map

[Assimilatory sulfate reduction, sulfate => H2S (module M00176, complete in this genome)]
1. Sulfate => Adenylyl sulfate. ATP + Sulfate <=> Diphosphate + Adenylyl sulfate (R00529, EC 2.7.7.4). Catalysed by sulfate adenylyltransferase subunit 1: P8A20_06370; sulfate adenylyltransferase subunit 2: cysD (P8A20_06365).
2. Adenylyl sulfate => 3'-Phosphoadenylyl sulfate. ATP + Adenylyl sulfate <=> ADP + 3'-Phosphoadenylyl sulfate (R00509, EC 2.7.1.25). Catalysed by adenylylsulfate kinase: cysC (P8A20_06360).
3. 3'-Phosphoadenylyl sulfate => Sulfite. Reaction R02021.
4. Sulfite => Hydrogen sulfide. Reaction R00858 or R00859.

[Modules complete in this genome]
Assimilatory sulfate reduction, sulfate => H2S (M00176)
